One subsystem of blankName (saracardoso/Metabolic_Models), a genome-scale metabolic model of Homo sapiens: 18 reactions and 18 genes.

1. MAR04657, EC 2.3.1.37
   2-amino-3-oxoadipate + H+ → 5-aminolevulinate + CO2  (mitochondria)
   Genes: ALAS1 or ALAS2 or CPNE7
   Evidence: PMID 7592562 Closed in the default model.

2. MAR04744, EC 4.2.1.24
   2 5-aminolevulinate → H+ + 2 H2O + porphobilinogen  (cytosol)
   Genes: ALAD
   Evidence: PMID 15144063, 2394940 Closed in the default model.

3. MAR04746, EC 2.5.1.61
   H2O + 4 porphobilinogen → 4 H+ + hydroxymethylbilane + 4 NH3  (cytosol)
   Genes: HMBS
   Evidence: PMID 1418238

4. MAR04748, EC 4.2.1.75
   hydroxymethylbilane → H2O + uroporphyrinogen III  (cytosol)
   Genes: UROS
   Evidence: PMID 3138984, 6466301, 7092213

5. MAR04750, EC 4.1.1.37
   4 H+ + uroporphyrinogen III → 4 CO2 + coproporphyrinogen III  (cytosol)
   Genes: UROD

6. MAR04752, EC 1.3.3.3
   coproporphyrinogen III + 2 H+ + O2 → 2 CO2 + 2 H2O + protoporphyrinogen IX  (cytosol)
   Genes: CPOX
   Evidence: PMID 11248690, 16176984, 16239244

7. MAR04757, EC 1.3.3.4
   3 O2 + protoporphyrinogen IX → 3 H2O2 + protoporphyrin  (cytosol)
   Genes: PPOX Closed in the default model.

8. MAR04770
   coproporphyrin III + 6 H+ ⇌ coproporphyrinogen III  (cytosol)
   Evidence: PMID 11281297

9. MAR04769
   6 H+ + uroporphyrin I ⇌ uroporphyrinogen III  (cytosol)
   Evidence: PMID 11281297

10. MAR04771
   H2O + uroporphyrinogen I ⇌ hydroxymethylbilane  (cytosol)

11. MAR04755, EC 1.3.3.4
   3 O2 + protoporphyrinogen IX → 3 H2O2 + protoporphyrin  (mitochondria)
   Genes: PPOX
   Evidence: PMID 14535846, 16621625, 9578577 Closed in the default model.

12. MAR04758, EC 4.99.1.1
   Fe2+ [mitochondria] + protoporphyrin [mitochondria] → 2 H+ [cytosol] + heme [mitochondria]
   Genes: FECH
   Evidence: PMID 11175906, 11215517, 11853551, 11947230, 1624416, 182145, 2310748, 3196293, 3702737, 406931, 6425295, 7309736, 8818224, 9712849, 9808757

13. MAR04764, EC 1.3.1.24
   biliverdin + H+ + NADH → bilirubin + NAD+  (cytosol)
   Genes: BLVRB or BLVRA

14. MAR04772, EC 4.1.1.37
   4 H+ + uroporphyrinogen I → 4 CO2 + coproporphyrinogen I  (cytosol)
   Genes: UROD
   Evidence: PMID 17360334

15. MAR04773
   coproporphyrin I + 6 H+ ⇌ coproporphyrinogen I  (cytosol)
   Evidence: PMID 11281297

16. MAR08634, EC 1.5.1.30, 1.3.1.24
   biliverdin + H+ + NADPH → bilirubin + NADP+  (cytosol)
   Genes: BLVRB or BLVRA

17. MAR03991, EC 1.16.3.1
   4 Fe2+ + 4 H+ + O2 → 4 Fe3+ + 2 H2O  (extracellular)
   Genes: CP or HPS3 or FXN or FTH1 or FTMT
   Evidence: PMID 16405854, 2154449, 9162052, 9722559

18. MAR06395, EC 1.-.-.-
   ascorbate + 2 Fe3+ → dehydroascorbic acid + 2 Fe2+ + 2 H+  (extracellular)
   Genes: CYBRD1

Genes: CP, HPS3, FXN, FTH1, FTMT, ALAS1, ALAS2, CPNE7, ALAD, HMBS, UROS, UROD, CPOX, PPOX, FECH, BLVRB, BLVRA, CYBRD1

Subsystem: Porphyrin metabolism